A KEGG organism pathway
Organism: Saccharolobus islandicus Y.G.57.14 (Prokaryotes > Archaea > Thermoproteota > Saccharolobus)
Projected from a reference pathway through KEGG orthologs, so not all of it need apply to this organism.

Reactions:
* di-trans,poly-cis-Undecaprenyl diphosphate => di-trans,poly-cis-Undecaprenyl phosphate. di-trans,poly-cis-Undecaprenyl diphosphate + H2O <=> di-trans,poly-cis-Undecaprenyl phosphate + Orthophosphate (R05627, EC 3.6.1.27). Catalysed by undecaprenyl-diphosphatase: YG5714_2690.

Name of this pathway: Teichoic acid biosynthesis - Saccharolobus islandicus Y.G.57.14
KEGG pathway siy00552
Class: Metabolism > Glycan biosynthesis and metabolism
